One subsystem of KBase model GCF_000011385.1, a genome-scale metabolic model of Gloeobacter violaceus PCC 7421: 13 reactions and 9 genes.
The model file names no subsystems; reactions are grouped by the subsystem or pathway that their identifiers have in BiGG, VMH, KEGG or MetaCyc, so a group may be only a fragment of its pathway.

- 4-Hydroxybenzoate + Solanesyl diphosphate <=> PPi + H+ + Nonaprenyl-4-hydroxybenzoate in the cytosol. solanesyl-diphosphate:4-hydroxybenzoate nonaprenyltransferase (EC 2.5.1.39), encoded by gvip469. KEGG R07273.
- 2-Oxoglutarate + L-Tyrosine <=> L-Glutamate + p-hydroxyphenylpyruvate in the cytosol. L-Tyrosine:2-oxoglutarate aminotransferase (EC 2.6.1.1, 2.6.1.5, 2.6.1.57), encoded by (glr2600 and glr3468 and gll3116) or (gvip341 and gvip193). KEGG R00734.
- O2 + p-hydroxyphenylpyruvate <=> CO2 + Homogentisate in the cytosol. 4-Hydroxyphenylpyruvate:oxygen oxidoreductase (hydroxylating,decarboxylating) (EC 1.13.11.27), encoded by glr3091. KEGG R02521.
- 4-Hydroxybenzoate + Farnesylfarnesylgeraniol => PPi + H+ + 3-Octaprenyl-4-hydroxybenzoate in the cytosol. all-trans-octaprenyl-diphosphate:4-hydroxybenzoate 3-octaprenyltransferase (EC 2.5.1.-, 2.5.1.39), encoded by gvip469. KEGG R05615.
- H+ + 3-Octaprenyl-4-hydroxybenzoate => CO2 + 2-Octaprenylphenol in the cytosol. 3-octaprenyl-4-hydroxybenzoate carboxy-lyase (EC 4.1.1.-), encoded by gll3010 or gvip055. KEGG R04986.
- Chorismate => Isochorismate in the cytosol. Chorismate hydroxymutase (EC 5.4.4.2, 5.4.99.6), no gene assigned. KEGG R01717.
- S-Adenosyl-L-methionine + 2-Octaprenyl-6-hydroxyphenol => S-Adenosyl-homocysteine + H+ + 2-Octaprenyl-6-methoxyphenol in the cytosol. S-adenosyl-L-methionine:3-(all-trans-octaprenyl)benzene-1,2-diol 2-O-methyltransferase (EC 2.1.1.222), no gene assigned. KEGG R04988.
- SHCHC => H2O + Succinylbenzoate in the cytosol. (1R,6R)-6-hydroxy-2-succinylcyclohexa-2,4-diene-1-carboxylate hydrolyase (2-succinylbenzoate-forming) (EC 4.2.1.113), no gene assigned. KEGG R04031.
- ATP + CoA + Succinylbenzoate => PPi + AMP + H+ + Succinylbenzoyl-CoA in the cytosol. O-Succinylbenzoate:CoA ligase (AMP-forming) (EC 6.2.1.26), no gene assigned. KEGG R04030.
- Succinylbenzoyl-CoA => CoA + 1-4-Dihydroxy-2-naphthoate in the cytosol. O-Succinylbenzoyl-CoA 1,4-dihydroxy-2-naphthoate-lyase (EC 4.1.3.36), no gene assigned. KEGG R04150.
- S-Adenosyl-L-methionine + 2-Octaprenyl-6-methoxy-1,4-benzoquinone => S-Adenosyl-homocysteine + H+ + 2-Octaprenyl-3-methyl-6-methoxy-1,4-benzoquinone in the cytosol. rxn03397_c0 (EC 2.1.1.201), no gene assigned. KEGG R04990.
- NADPH + O2 + H+ + 2-Octaprenyl-3-methyl-6-methoxy-1,4-benzoquinone => H2O + NADP + 2-Octaprenyl-3-methyl-5-hydroxy-6-methoxy-1,4-benzoquinone in the cytosol. 2-Octaprenyl-3-methyl-6-methoxy-1,4-benzoquinone ,NADPH2:oxygen oxidoreductase (EC 1.14.13.-), no gene assigned. KEGG R06146.
- S-Adenosyl-L-methionine + 2-Octaprenyl-3-methyl-5-hydroxy-6-methoxy-1,4-benzoquinone => S-Adenosyl-homocysteine + H+ + Ubiquinone-8 in the cytosol. 3-demethylubiquinone-9 3-o-methyltransferase (EC 2.1.1.64), no gene assigned. KEGG R05614.

Genes: gvip469, glr2600, glr3468, gll3116, gvip341, gvip193, glr3091, gll3010, gvip055

Subsystem: Ubiquinone and other terpenoid-quinone biosynthesis